A KEGG organism pathway
Organism: Mycobacterium simiae (Prokaryotes > Bacteria > Actinomycetota > Mycobacterium)
Genes are placed on KEGG's reference pathway by orthology. The organism may not use every step.

[Reactions]
* Nitrite => Ammonia. Ammonia + 3 NAD+ + 2 H2O <=> Nitrite + 3 NADH + 3 H+ (R00787, EC 1.7.1.15). Catalysed by nitrite reductase (NADH) large subunit: nirB (MSIM_20120); nitrite reductase (NADH) small subunit: nirD (MSIM_20110).

Name of this pathway: Nitrogen cycle - Mycobacterium simiae
KEGG pathway msim01310
Class: Pathway map
